Porphyrin and chlorophyll metabolism in Francisella tularensis subsp. tularensis str. SCHU S4 substr. NR-28534
Subsystem of 1341656.4 (emmamglass/PATHGENN), a genome-scale metabolic model of Francisella tularensis subsp. tularensis str. SCHU S4 substr. NR-28534. It holds 20 reactions and 22 genes.
The model file names no subsystems; reactions are grouped by the subsystem or pathway that their identifiers have in BiGG, VMH, KEGG or MetaCyc, so a group may be only a fragment of its pathway.
The model names genes by KEGG entries, such as kal:KALB_1452. These are probably homologs, not this organism's own genes.

reaction | equation | compartment | EC | gene rule | PMID
rxn37661_c: Anaerobic Cobalt Chelatase | Co2+ + Sirohydrochlorin <-> Cobalt-precorrin 2 + 2 H+ | cytosol | 4.99.1.3 | kal:KALB_1452 | -
rxn35415_c: RXN-10642 | UroporphyrinogenI + 4 H+ -> CoproporphyrinogenI + 4 CO2 | cytosol | 4.1.1.37 | ftu:FTT_0047 | -
rxn07587_c: S-Adenosyl-L-Methionine:Cobalt-Precorrin-5B (C1)-Methyltransferase | Cobalt-precorrin 5B + S-Adenosyl-L-methionine <-> Cobalt-precorrin 6 + S-Adenosyl-homocysteine + H+ | cytosol | 2.1.1.195 | fpr:FP2_02770 or pth:PTH_0951 | -
rxn03534_c: Precorrin 5 <=> Precorrin 6X | Precorrin 5 + H2O + S-Adenosyl-L-methionine <-> Precorrin 6A + S-Adenosyl-homocysteine + Acetate + 2 H+ | cytosol | 2.1.1.152 | mbry:B1812_16085 | -
rxn03513_c: S-Adenosyl-L-methionine:precorrin-3B C17-methyltransferase | Precorrin 3B + S-Adenosyl-L-methionine <-> Precorrin 4 + S-Adenosyl-homocysteine + 2 H+ | cytosol | 2.1.1.131 | fva:FV113G1_14560 | -
rxn04047_c: precorrin-3B C17-methyltransferase | Cobalt-precorrin 3 + S-Adenosyl-L-methionine <-> Cobalt-precorrin 4 + S-Adenosyl-homocysteine + H+ | cytosol | 2.1.1.131 | fva:FV113G1_14560 | -
rxn38136_c: (S)-4-Amino-5-oxopentanoate 4,5-aminomutase | L-Glutamate1-semialdehyde <-> 5-Aminolevulinate | cytosol | 5.4.3.8 | ftu:FTT_0927 or nah:F5544_08375 | -
rxn28081_c: 5-Aminolevulinate hydro-lyase(adding 5-aminolevulinate and | 2 5-Aminolevulinate -> 2 H2O + H+ + Porphobilinogen | cytosol | 4.2.1.24 | ftu:FTT_0462 | -
rxn30743_c: (4-[2-carboxyethyl]-3-[carboxymethyl]pyrrol-2-yl)methyltransferase (hydrolysing) | 4 Porphobilinogen + H2O -> 4 NH3 + Hydroxymethylbilane | cytosol | 2.5.1.61, 4.3.1.8 | ftu:FTT_0259 | -
rxn31104_c: Hydroxymethylbilane hydro-lyase(cyclizing) | Hydroxymethylbilane <-> UroporphyrinogenIII + H2O | cytosol | 4.2.1.75 | ftu:FTT_1408c | -
rxn27432_c: Uroporphyrinogen Iii Decarboxylase | 4 H+ + UroporphyrinogenIII -> 4 CO2 + CoproporphyrinogenIII | cytosol | 4.1.1.37 | ftu:FTT_0047 | -
rxn32318_c: Coproporphyrinogen-Iii:S-Adenosyl-L-Methionine Oxidoreductase(Decarboxylating) | CoproporphyrinogenIII + 2 S-Adenosyl-L-methionine <-> 2 L-Methionine + ProtoporphyrinogenIX + 2 5'-Deoxyadenosine + 2 CO2 | cytosol | 1.3.98.3, 1.3.99.22 | cazo:G3A45_02800 | -
rxn31241_c: Protoporphyrinogen Oxidase (Ppox) | 3 O2 + 2 ProtoporphyrinogenIX <-> 6 H2O + 2 Protoporphyrin | cytosol | 1.3.3.4 | dwd:DSCW_26300 or pph:Ppha_2540 | -
rxn38539_c: Magnesium-protoporphyrin IX chelatase | Mg + Protoporphyrin + H2O + ATP <-> Mg-protoporphyrin IX + ADP + Phosphate + 3 H+ | cytosol | 6.6.1.1 | sta:STHERM_c13550 or mka:MK0192 | -
rxn30378_c: FCLT | Fe2+ + Protoporphyrin <-> Heme + 2 H+ | cytosol | 4.99.1.1 | ftu:FTT_1138 | -
rxn38143_c: Heme O Biosynthesis | Heme + Farnesyldiphosphate + H2O <-> hemeO + PPi + H+ | cytosol | 2.5.1.- | ftu:FTT_0285 | -
rxn25989_c: Coproporphyrinogen Iii Oxidase | O2 + 2 H+ + CoproporphyrinogenIII -> 2 H2O + 2 CO2 + ProtoporphyrinogenIX | cytosol | 1.3.3.3 | ftu:FTT_1063 | -
rxn31826_c: Ferroxidase, Iron Ii:Oxygen Oxidoreductase | O2 + 4 H+ + 4 Fe2+ <-> 4 fe3 + 2 H2O | cytosol | 1.16.3.1 | pbor:BSF38_03864 or ftq:RO31_1691 | -
rxn15923_c: 3-vinylbacteriochlorophyllide-a:ferredoxin oxidoreductase | Chlorophyllide + 2 H+ + Reducedferredoxin <-> 2-deacetyl-2-vinyl bacteriochlorophyllide a + Oxidizedferredoxin | cytosol | - | rdp:RD2015_1037 | -
rxn15930_c: 3-hydroxyethylbacteriochlorophyllide-a:ferredoxin oxidoreductase | 2-devinyl-2-hydroxyethylchlorophyllide a + 2 H+ + Reducedferredoxin <-> 3-Hydroxyethylbacteriochlorophyllide a + Oxidizedferredoxin | cytosol | - | rdp:RD2015_1037 | -